Path2Models BMID000000142333: Tryptophan metabolism
Organism: Lactobacillus delbrueckii subsp. bulgaricus (strain 2038)
1 reaction and 1 gene.
The model assigns no subsystems; reactions are grouped by the KEGG pathway of their KEGG reaction, so a group may be only a fragment of its pathway. Arrows are two-way because the pipeline did not curate directions.

reaction | equation | compartment | EC | gene rule | PMID
Acetyl-CoA:acetyl-CoA C-acetyltransferase | CoA + acetoacetyl-CoA(4-) <-> 2 acetyl-CoA(4-) | intracellular | 2.3.1.16, 2.3.1.9 | LBU_0748 | -